Organism: Mus musculus
Category: Metabolic

Description:
A triglyceride (TG, triacylglycerol, TAG, or triacylglyceride) is an ester derived from glycerol and three fatty acids. Triglycerides are the main constituents of body fat in humans and other animals, as well as vegetable fat. They are also present in the blood to enable the bidirectional transference of adipose fat and blood glucose from the liver, and are a major component of human skin oils (Wikipedia). De novo biosynthesis of triglycerides is also known as the phosphatidic acid pathway, and it is mainly associated with the liver and adipose tissue. All membrane-localized enzymes are coloured dark green in the image. First, dihydroxyacetone phosphate (or glycerone phosphate) from glycolysis is used by the cytosolic enzyme glycerol-3-phosphate dehydrogenase [NAD(+)] to synthesize sn-glycerol 3-phosphate. Second, the mitochondrial outer membrane enzyme glycerol-3-phosphate acyltransferase esterifies an acyl-group to the sn-1 position of sn-glycerol 3-phosphate to form 1-acyl-sn-glycerol 3-phosphate (lysophosphatidic acid or LPA). The next three steps are localized to the endoplasmic reticulum membrane. The enzyme 1-acyl-sn-glycerol-3-phosphate acyltransferase converts LPA into phosphatidic acid (1,2-diacyl-sn-glycerol 3-phosphate) by esterifying an acyl-group to the sn-2 position of the glycerol backbone. Next, magnesium-dependent phosphatidate phosphatase catalyzes the conversion of phosphatidic acid into diacylglycerol. Last, the enzyme diacylglycerol O-acyltransferase synthesizes triacylglycerol from diacylglycerol and a fatty acyl-CoA.

Proteins:
Diacylglycerol O-acyltransferase 1 (Dgat1, Q9Z2A7); Glycerol-3-phosphate acyltransferase 1, mitochondrial (Gpam, Q61586); Phosphatidate phosphatase LPIN1 (Lpin1, Q91ZP3); 1-acyl-sn-glycerol-3-phosphate acyltransferase beta (Agpat2, Q8K3K7); Glycerol-3-phosphate dehydrogenase [NAD(+)], cytoplasmic (Gpd1, P13707)

Metabolites:
Coenzyme A; DG(16:1(9Z)/18:0/0:0); Dihydroxyacetone phosphate; Glycerol 3-phosphate; Hydrogen Ion; LPA(16:1(9Z)/0:0); NAD; NADH; PA(16:1(9Z)/18:0); Palmitoleyl-CoA; Phosphate; Stearoyl-CoA; TG(16:1(9Z)/18:0/18:1(11Z))[iso6]; Water; cis-Vaccenoyl-CoA

Reactions:
1. NADH + Dihydroxyacetone phosphate + Hydrogen Ion => NAD + Glycerol 3-phosphate; catalysed by Glycerol-3-phosphate dehydrogenase [NAD(+)], cytoplasmic (Gpd1)
2. Palmitoleyl-CoA + Glycerol 3-phosphate => Coenzyme A + LPA(16:1(9Z)/0:0); catalysed by Glycerol-3-phosphate acyltransferase 1, mitochondrial (Gpam)
3. Transport: LPA(16:1(9Z)/0:0) [Mitochondrial Outer Membrane] => LPA(16:1(9Z)/0:0) [Endoplasmic Reticulum Membrane]
4. Stearoyl-CoA + LPA(16:1(9Z)/0:0) => Coenzyme A + PA(16:1(9Z)/18:0); catalysed by 1-acyl-sn-glycerol-3-phosphate acyltransferase beta (Agpat2)
5. PA(16:1(9Z)/18:0) + Water => Phosphate + DG(16:1(9Z)/18:0/0:0); catalysed by Phosphatidate phosphatase LPIN1 (Lpin1)
6. DG(16:1(9Z)/18:0/0:0) + cis-Vaccenoyl-CoA => Coenzyme A + TG(16:1(9Z)/18:0/18:1(11Z))[iso6]; catalysed by Diacylglycerol O-acyltransferase 1 (Dgat1)

Linked pathways:
Glycolysis via Dihydroxyacetone phosphate

Pathway: De Novo Triacylglycerol Biosynthesis TG(16:1(9Z)/18:0/18:1(11Z)) (SMP0065498, PW066508)